Pathway: Glycerophospholipid metabolism - Salmonella enterica subsp. enterica serovar Gallinarum 287/91
KEGG pathway seg00564
Organism: Salmonella enterica subsp. enterica serovar Gallinarum 287/91 (Prokaryotes > Bacteria > Enterobacteria > Salmonella)
Genes are placed on KEGG's reference pathway by orthology. The organism may not use every step.
Class: Metabolism > Lipid metabolism

## Phosphatidylethanolamine (PE) biosynthesis, PA => PS => PE (module M00093, complete in this genome)
Step 1: Phosphatidate => CDP-diacylglycerol. CTP + Phosphatidate <=> Diphosphate + CDP-diacylglycerol (R01799, EC 2.7.7.41). Catalysed by phosphatidate cytidylyltransferase: cdsA (SG0226).
Step 2: CDP-diacylglycerol => Phosphatidylserine. CDP-diacylglycerol + L-Serine <=> CMP + Phosphatidylserine (R01800, EC 2.7.8.8). Catalysed by CDP-diacylglycerol---serine O-phosphatidyltransferase: pssA (SG2636).
Step 3: Phosphatidylserine => Phosphatidylethanolamine. Phosphatidylserine <=> Phosphatidylethanolamine + CO2 (R02055, EC 4.1.1.65). Catalysed by phosphatidylserine decarboxylase: psd (SG4191).

## Further reactions
1,2-Diacyl-sn-glycerol => Phosphatidate. ATP + 1,2-Diacyl-sn-glycerol <=> ADP + Phosphatidate (R02240, EC 2.7.1.107). Catalysed by diacylglycerol kinase (ATP): dgkA (SG4079).
Phosphatidylcholine => 1-Acyl-sn-glycero-3-phosphocholine. Phosphatidylcholine + H2O <=> 1-Acyl-sn-glycero-3-phosphocholine + Fatty acid (R01315, EC 3.1.1.4). Catalysed by phospholipase A1/A2: pldA (SG3494).
Phosphatidylcholine => 2-Acyl-sn-glycero-3-phosphocholine. Phosphatidylcholine + H2O <=> 2-Acyl-sn-glycero-3-phosphocholine + Fatty acid (R01316, EC 3.1.1.32). Catalysed by phospholipase A1/A2: pldA.
sn-Glycero-3-phosphocholine => sn-Glycerol 3-phosphate + Choline. sn-Glycero-3-phosphocholine + H2O <=> Choline + sn-Glycerol 3-phosphate (R01030, EC 3.1.4.46). Catalysed by glycerophosphoryl diester phosphodiesterase: glpQ (SG2310), ugpQ (SG3884).
sn-Glycerol 3-phosphate <=> Glycerone phosphate. sn-Glycerol 3-phosphate + NAD+ <=> Glycerone phosphate + NADH + H+ (R00842, EC 1.1.1.94). Catalysed by glycerol-3-phosphate dehydrogenase (NAD(P)+): gpsA (SG3731).
1-Acyl-sn-glycerol 3-phosphate => Phosphatidate. Phosphatidate + CoA <=> 1-Acyl-sn-glycerol 3-phosphate + Acyl-CoA (R02241, EC 2.3.1.51). Catalysed by 1-acyl-sn-glycerol-3-phosphate acyltransferase: plsC (SG3070).
sn-Glycerol 3-phosphate <=> Glycerone phosphate. sn-Glycerol 3-phosphate + NADP+ <=> Glycerone phosphate + NADPH + H+ (R00844, EC 1.1.1.94). Catalysed by glycerol-3-phosphate dehydrogenase (NAD(P)+): gpsA.
sn-Glycerol 3-phosphate <=> Glycerone phosphate. sn-Glycerol 3-phosphate + FAD <=> Glycerone phosphate + FADH2 (R00848, EC 1.1.5.3). Catalysed by glycerol-3-phosphate dehydrogenase: glpA (SG2312), glpD (SG3913); glycerol-3-phosphate dehydrogenase subunit B: glpB (SG2313); glycerol-3-phosphate dehydrogenase subunit C: glpC (SG2314).
sn-Glycerol 3-phosphate => 1-Acyl-sn-glycerol 3-phosphate. sn-Glycerol 3-phosphate + Acyl-CoA <=> 1-Acyl-sn-glycerol 3-phosphate + CoA (R00851, EC 2.3.1.15). Catalysed by glycerol-3-phosphate O-acyltransferase: plsB (SG4078).
sn-Glycerol 3-phosphate => 1-Acyl-sn-glycerol 3-phosphate. Acyl phosphate + sn-Glycerol 3-phosphate <=> 1-Acyl-sn-glycerol 3-phosphate + Orthophosphate (R12241, EC 2.3.1.275). Catalysed by acyl phosphate:glycerol-3-phosphate acyltransferase: ygiH (SG3103).
Phosphatidylserine => 2-Acyl-sn-glycero-3-phosphoserine. Phosphatidylserine + H2O <=> 2-Acyl-sn-glycero-3-phosphoserine + Fatty acid (R04034, EC 3.1.1.32). Catalysed by phospholipase A1/A2: pldA.
Ethanolamine <=> Acetaldehyde. Ethanolamine <=> Acetaldehyde + Ammonia (R00749, EC 4.3.1.7). Catalysed by ethanolamine ammonia-lyase large subunit: eutB (SG2489); ethanolamine ammonia-lyase small subunit: eutC (SG2488); ethanolamine utilization protein EutA: eutA (SG2490).
Phosphatidylethanolamine => 1-Acyl-sn-glycero-3-phosphoethanolamine. Phosphatidylethanolamine + H2O <=> 1-Acyl-sn-glycero-3-phosphoethanolamine + Fatty acid (R02053, EC 3.1.1.4). Catalysed by phospholipase A1/A2: pldA.
sn-Glycero-3-phosphoethanolamine => Ethanolamine + sn-Glycerol 3-phosphate. sn-Glycero-3-phosphoethanolamine + H2O <=> Ethanolamine + sn-Glycerol 3-phosphate (R01470, EC 3.1.4.46). Catalysed by glycerophosphoryl diester phosphodiesterase: glpQ, ugpQ.
Phosphatidylethanolamine => 2-Acyl-sn-glycero-3-phosphoethanolamine. Phosphatidylethanolamine + H2O <=> 2-Acyl-sn-glycero-3-phosphoethanolamine + Fatty acid (R02054, EC 3.1.1.32). Catalysed by phospholipase A1/A2: pldA.
2-Acyl-sn-glycero-3-phosphoethanolamine => Phosphatidylethanolamine. Acyl-[acyl-carrier protein] + 2-Acyl-sn-glycero-3-phosphoethanolamine <=> Acyl-carrier protein + Phosphatidylethanolamine (R04864, EC 2.3.1.40). Catalysed by acyl-[acyl-carrier-protein]-phospholipid O-acyltransferase / long-chain-fatty-acid--[acyl-carrier-protein] ligase: aas (SG2919).
CDP-diacylglycerol => Phosphatidate. CDP-diacylglycerol + H2O <=> CMP + Phosphatidate (R01797, EC 3.6.1.26). Catalysed by CDP-diacylglycerol pyrophosphatase: ushB (SG3357).
CDP-diacylglycerol => Phosphatidylglycerophosphate. CDP-diacylglycerol + sn-Glycerol 3-phosphate <=> CMP + Phosphatidylglycerophosphate (R01801, EC 2.7.8.5). Catalysed by CDP-diacylglycerol---glycerol-3-phosphate 3-phosphatidyltransferase: pgsA (SG1108).
Phosphatidylglycerophosphate => Phosphatidylglycerol. Phosphatidylglycerophosphate + H2O <=> Phosphatidylglycerol + Orthophosphate (R02029, EC 3.1.3.27). Catalysed by phosphatidylglycerophosphatase A: pgpA (SG0431); phosphatidylglycerophosphatase B: pgpB (SG1404); phosphatidylglycerophosphatase C: yfhB (SG2606).
Phosphatidylglycerol => Cardiolipin. 2 Phosphatidylglycerol <=> Cardiolipin + Glycerol (R07390, EC 2.7.8.-). Catalysed by cardiolipin synthase A/B: cls (SG1376), ybhO (SG0791).
Phosphatidylglycerol => Cardiolipin. Phosphatidylglycerol + Phosphatidylethanolamine <=> Cardiolipin + Ethanolamine (R11062, EC 2.7.8.-). Catalysed by cardiolipin synthase C: ymdC (SG1974).

## Other genes on the map
pldB (SG3490): lysophospholipase L2 [K01048; EC 3.1.1.5]

## Modules complete in this genome
Phosphatidylethanolamine (PE) biosynthesis, PA => PS => PE (M00093)
